Limonene and pinene degradation in Burkholderia pseudomallei (strain K96243)
Subsystem of Path2Models BMID000000140700, a genome-scale metabolic model of Burkholderia pseudomallei (strain K96243). It holds 9 reactions and 20 genes.
The model assigns no subsystems; reactions are grouped by the KEGG pathway of their KEGG reaction, so a group may be only a fragment of its pathway. Arrows are two-way because the pipeline did not curate directions.

- H2O + Myrtenol + an oxidized electron acceptor <-> AH2 + dioxygen + alpha-pinene in the intracellular. alpha-Pinene dehydrogenase (EC 1.14.-.-), encoded by BPSS0023. KEGG R06401.
- H2O + pinocarveol <-> 2 H(+) + dioxygen + alpha-pinene + 2 e(-) in the intracellular. alpha-Pinene monooxygenase (EC 1.14.-.-), encoded by BPSS0023. KEGG R06404.
- H2O + alpha-pinene oxide + NAD(+) <-> H(+) + NADH(2-) + dioxygen + alpha-pinene in the intracellular. alpha-Pinene monooxygenase (EC 1.14.13.-), encoded by BPSL0850 or BPSS0851 or BPSS1672 or BPSS2265. KEGG R06406.
- H2O + perillyl aldehyde + NAD(+) <-> 2 H(+) + NADH(2-) + perillate in the intracellular. Aldehyde:NAD+ oxidoreductase (EC 1.2.1.3), encoded by BPSL1020 or BPSL1550 or BPSL3369 or BPSS0307 or BPSS1466. KEGG R06366.
- H2O + (2Z)-5-isopropyl-2-methylhexa-2,5-dienal + NAD(+) <-> H(+) + H(+) + NADH(2-) + cis-2-Methyl-5-isopropylhexa-2,5-dienoic acid in the intracellular. cis-2-Methyl-5-isopropylhexa-2,5-dienal dehydrogenase (EC 1.2.1.-), encoded by BPSS0349 or BPSS0904 or BPSS1878. KEGG R06407.
- 3-Hydroxy-2,6-dimethyl-5-methylene-heptanoyl-CoA <-> trans-2-Methyl-5-isopropylhexa-2,5-dienoyl-CoA + H2O in the intracellular. trans-2-Methyl-5-isopropylhexa-2,5-dienoyl-CoA hydro-lyase (EC 4.2.1.17), encoded by BPSL0063 or BPSL0391 or BPSL3040. KEGG R06412.
- 3-Hydroxy-2,6-dimethyl-5-methylene-heptanoyl-CoA <-> cis-2-Methyl-5-isopropylhexa-2,5-dienoyl-CoA + H2O in the intracellular. cis-2-Methyl-5-isopropylhexa-2,5-dienoyl-CoA hydro-lyase (EC 4.2.1.17), encoded by BPSL0063 or BPSL0391 or BPSL3040. KEGG R06411.
- CoA + 2,6-Dimethyl-5-methylene-3-oxo-heptanoyl-CoA <-> propionyl-CoA(4-) + 3-Isopropylbut-3-enoyl-CoA in the intracellular. 2,6-Dimethyl-5-methylene-3-oxo-heptanoyl-CoA C-acetyltransferase (EC 2.3.1.-), encoded by BPSL1432 or BPSL3042 or BPSS0275. KEGG R06414.
- H2O + 3-Isopropylbut-3-enoyl-CoA <-> 2 H(+) + CoA + 3-Isopropylbut-3-enoic acid in the intracellular. 3-Isopropylbut-3-enoyl-CoA thioesterase (EC 3.1.2.-), encoded by BPSL0430. KEGG R06415.

Genes: BPSS0023, BPSL0850, BPSS0851, BPSS1672, BPSS2265, BPSL1020, BPSL1550, BPSL3369, BPSS0307, BPSS1466, BPSS0349, BPSS0904, BPSS1878, BPSL0063, BPSL0391, BPSL3040, BPSL1432, BPSL3042, BPSS0275, BPSL0430